One subsystem of Pseudomonas_E_iridis_S13_bc10__testmultiplegenomes_RAST_fbamodel_SEED_model (TheMEMOLab/SalmonMicrobialGenomeAtlas_SMGA), a genome-scale metabolic model of an organism or community that the file does not name: 35 reactions and 25 genes.
The model file names no subsystems; reactions are grouped by the subsystem or pathway that their identifiers have in BiGG, VMH, KEGG or MetaCyc, so a group may be only a fragment of its pathway.

1. (3R)-3-Hydroxybutanoyl-[acyl-carrier-protein] hydro-lyase, EC 2.3.1.85, 2.3.1.86, 4.2.1.58
   (R)-3-Hydroxyoctanoyl-[acyl-carrier protein] <=> H2O + (2E)-Octenoyl-[acp]  (cytosol_0)
   Genes: Pseudomonas_E_iridis_S13_bc10__testmultiplegenomes.RAST.CDS.3325 or Pseudomonas_E_iridis_S13_bc10__testmultiplegenomes.RAST.CDS.274

2. Octanoyl acyl carrier protein malonyl CoA C acyltransferasedecarboxylating oxoacyl and enoyl reducing, EC 1.3.1.9, 2.3.1.86
   NADH + H+ + (2E)-Octenoyl-[acp] => NAD + Octanoyl-ACP  (cytosol_0)
   Genes: Pseudomonas_E_iridis_S13_bc10__testmultiplegenomes.RAST.CDS.2035

3. Octanoyl acyl carrier protein malonyl acyl carrier protein C acyltransferase decarboxylating, EC 2.3.1.179, 2.3.1.180, 2.3.1.41
   Octanoyl-ACP + Malonyl-acyl-carrierprotein- => CO2 + 3-oxodecanoyl-acp + ACP  (cytosol_0)
   Genes: Pseudomonas_E_iridis_S13_bc10__testmultiplegenomes.RAST.CDS.273 or (Pseudomonas_E_iridis_S13_bc10__testmultiplegenomes.RAST.CDS.450 or Pseudomonas_E_iridis_S13_bc10__testmultiplegenomes.RAST.CDS.335) or Pseudomonas_E_iridis_S13_bc10__testmultiplegenomes.RAST.CDS.4052 or Pseudomonas_E_iridis_S13_bc10__testmultiplegenomes.RAST.CDS.4036

4. (3R)-3-Hydroxydecanoyl-[acyl-carrier-protein]:NADP+ oxidoreductase, EC 1.1.1.100, 2.3.1.85, 2.3.1.86
   NADP + (R)-3-Hydroxydecanoyl-[acyl-carrier protein] <=> NADPH + H+ + 3-oxodecanoyl-acp  (cytosol_0)
   Genes: Pseudomonas_E_iridis_S13_bc10__testmultiplegenomes.RAST.CDS.4054 or Pseudomonas_E_iridis_S13_bc10__testmultiplegenomes.RAST.CDS.333

5. Acyl carrier protein acetyltransferase
   CoA + H+ + hexadecanoyl-acp <=> Palmitoyl-CoA + ACP  (cytosol_0)
   Genes: Pseudomonas_E_iridis_S13_bc10__testmultiplegenomes.RAST.CDS.332 or Pseudomonas_E_iridis_S13_bc10__testmultiplegenomes.RAST.CDS.4942

6. Malonyl CoA acyl carrier protein S malonyltransferase, EC 2.3.1.39, 2.3.1.85, 2.3.1.86
   H+ + Malonyl-CoA + ACP <=> CoA + Malonyl-acyl-carrierprotein-  (cytosol_0)
   Genes: (Pseudomonas_E_iridis_S13_bc10__testmultiplegenomes.RAST.CDS.4038 or Pseudomonas_E_iridis_S13_bc10__testmultiplegenomes.RAST.CDS.334 or Pseudomonas_E_iridis_S13_bc10__testmultiplegenomes.RAST.CDS.4039) or (Pseudomonas_E_iridis_S13_bc10__testmultiplegenomes.RAST.CDS.332 or Pseudomonas_E_iridis_S13_bc10__testmultiplegenomes.RAST.CDS.4942)

7. butyryl acyl carrier protein malonyl acyl carrier protein C acyltransferase decarboxylating, EC 2.3.1.179, 2.3.1.180, 2.3.1.41
   Butyryl-ACP + Malonyl-acyl-carrierprotein- => CO2 + 3-Oxohexanoyl-[acp] + ACP  (cytosol_0)
   Genes: Pseudomonas_E_iridis_S13_bc10__testmultiplegenomes.RAST.CDS.273 or Pseudomonas_E_iridis_S13_bc10__testmultiplegenomes.RAST.CDS.4055 or (Pseudomonas_E_iridis_S13_bc10__testmultiplegenomes.RAST.CDS.450 or Pseudomonas_E_iridis_S13_bc10__testmultiplegenomes.RAST.CDS.335) or Pseudomonas_E_iridis_S13_bc10__testmultiplegenomes.RAST.CDS.4052 or Pseudomonas_E_iridis_S13_bc10__testmultiplegenomes.RAST.CDS.4036

8. (3R)-3-Hydroxyhexanoyl-[acyl-carrier-protein]:NADP+ oxidoreductase, EC 1.1.1.100, 2.3.1.85, 2.3.1.86
   NADP + D-3-Hydroxyhexanoyl-[acp] <=> NADPH + 3-Oxohexanoyl-[acp]  (cytosol_0)
   Genes: Pseudomonas_E_iridis_S13_bc10__testmultiplegenomes.RAST.CDS.4054 or Pseudomonas_E_iridis_S13_bc10__testmultiplegenomes.RAST.CDS.333

9. acetyl-CoA:[acyl-carrier-protein] S-acetyltransferase, EC 2.3.1.179, 2.3.1.180, 2.3.1.38
   Acetyl-CoA + ACP <=> CoA + Acetyl-ACP  (cytosol_0)
   Genes: Pseudomonas_E_iridis_S13_bc10__testmultiplegenomes.RAST.CDS.4038 or Pseudomonas_E_iridis_S13_bc10__testmultiplegenomes.RAST.CDS.334 or Pseudomonas_E_iridis_S13_bc10__testmultiplegenomes.RAST.CDS.4039

10. Acyl acyl carrier protein malonyl acyl carrier protein C acyltransferase decarboxylating, EC 2.3.1.179, 2.3.1.180, 2.3.1.41
   Malonyl-acyl-carrierprotein- + Acetyl-ACP => CO2 + Acetoacetyl-ACP + ACP  (cytosol_0)
   Genes: Pseudomonas_E_iridis_S13_bc10__testmultiplegenomes.RAST.CDS.273 or Pseudomonas_E_iridis_S13_bc10__testmultiplegenomes.RAST.CDS.4055 or (Pseudomonas_E_iridis_S13_bc10__testmultiplegenomes.RAST.CDS.335 or Pseudomonas_E_iridis_S13_bc10__testmultiplegenomes.RAST.CDS.450) or Pseudomonas_E_iridis_S13_bc10__testmultiplegenomes.RAST.CDS.4052 or Pseudomonas_E_iridis_S13_bc10__testmultiplegenomes.RAST.CDS.4036

11. (3R)-3-Hydroxybutanoyl-[acyl-carrier protein]:NADP+ oxidoreductase, EC 1.1.1.100, 2.3.1.85, 2.3.1.86
   NADP + (R)-3-Hydroxybutanoyl-[acyl-carrier protein] <=> NADPH + Acetoacetyl-ACP  (cytosol_0)
   Genes: Pseudomonas_E_iridis_S13_bc10__testmultiplegenomes.RAST.CDS.4054 or Pseudomonas_E_iridis_S13_bc10__testmultiplegenomes.RAST.CDS.333

12. hexanoyl acyl carrier protein malonyl acyl carrier protein C acyltransferase decarboxylating, EC 2.3.1.179, 2.3.1.180, 2.3.1.41
   H+ + Hexanoyl-ACP + Malonyl-acyl-carrierprotein- => CO2 + 3-oxooctanoyl-acp + ACP  (cytosol_0)
   Genes: Pseudomonas_E_iridis_S13_bc10__testmultiplegenomes.RAST.CDS.273 or Pseudomonas_E_iridis_S13_bc10__testmultiplegenomes.RAST.CDS.4055 or (Pseudomonas_E_iridis_S13_bc10__testmultiplegenomes.RAST.CDS.335 or Pseudomonas_E_iridis_S13_bc10__testmultiplegenomes.RAST.CDS.450) or Pseudomonas_E_iridis_S13_bc10__testmultiplegenomes.RAST.CDS.4052 or Pseudomonas_E_iridis_S13_bc10__testmultiplegenomes.RAST.CDS.4036

13. (3R)-3-Hydroxyoctanoyl-[acyl-carrier-protein]:NADP+ oxidoreductase, EC 1.1.1.100, 2.3.1.85, 2.3.1.86
   NADP + (R)-3-Hydroxyoctanoyl-[acyl-carrier protein] <=> NADPH + H+ + 3-oxooctanoyl-acp  (cytosol_0)
   Genes: Pseudomonas_E_iridis_S13_bc10__testmultiplegenomes.RAST.CDS.4054 or Pseudomonas_E_iridis_S13_bc10__testmultiplegenomes.RAST.CDS.333

14. FabH, EC 2.3.1.180
   Acetyl-CoA + Malonyl-acyl-carrierprotein- => CoA + CO2 + Acetoacetyl-ACP  (cytosol_0)
   Genes: Pseudomonas_E_iridis_S13_bc10__testmultiplegenomes.RAST.CDS.2927

15. Decanoyl acyl carrier protein malonyl acyl carrier protein C acyltransferase decarboxylating, EC 2.3.1.179, 2.3.1.180, 2.3.1.41
   Decanoyl-ACP + Malonyl-acyl-carrierprotein- => CO2 + 3-oxododecanoyl-acp + ACP  (cytosol_0)
   Genes: Pseudomonas_E_iridis_S13_bc10__testmultiplegenomes.RAST.CDS.273 or (Pseudomonas_E_iridis_S13_bc10__testmultiplegenomes.RAST.CDS.335 or Pseudomonas_E_iridis_S13_bc10__testmultiplegenomes.RAST.CDS.450) or Pseudomonas_E_iridis_S13_bc10__testmultiplegenomes.RAST.CDS.4052 or Pseudomonas_E_iridis_S13_bc10__testmultiplegenomes.RAST.CDS.4036

16. (3R)-3-Hydroxydodecanoyl-[acyl-carrier-protein]:NADP+ oxidoreductase, EC 1.1.1.100, 2.3.1.85, 2.3.1.86
   NADP + D-3-Hydroxydodecanoyl-[acp] <=> NADPH + 3-oxododecanoyl-acp  (cytosol_0)
   Genes: Pseudomonas_E_iridis_S13_bc10__testmultiplegenomes.RAST.CDS.333

17. dodecanoyl acyl carrier protein malonyl acyl carrier protein C acyltransferase decarboxylating, EC 2.3.1.179, 2.3.1.180, 2.3.1.41
   Dodecanoyl-ACP + Malonyl-acyl-carrierprotein- => CO2 + 3-oxotetradecanoyl-acp + ACP  (cytosol_0)
   Genes: Pseudomonas_E_iridis_S13_bc10__testmultiplegenomes.RAST.CDS.273 or (Pseudomonas_E_iridis_S13_bc10__testmultiplegenomes.RAST.CDS.450 or Pseudomonas_E_iridis_S13_bc10__testmultiplegenomes.RAST.CDS.335) or Pseudomonas_E_iridis_S13_bc10__testmultiplegenomes.RAST.CDS.4052 or Pseudomonas_E_iridis_S13_bc10__testmultiplegenomes.RAST.CDS.4036

18. 3R 3 Hydroxytetradecanoyl acyl carrier protein NADP plus oxidoreductase, EC 1.1.1.100, 2.3.1.85, 2.3.1.86
   NADP + HMA <=> NADPH + 3-oxotetradecanoyl-acp  (cytosol_0)
   Genes: Pseudomonas_E_iridis_S13_bc10__testmultiplegenomes.RAST.CDS.333

19. Tetradecanoyl acyl carrier protein malonyl acyl carrier protein C acyltransferase decarboxylating, EC 2.3.1.179, 2.3.1.180, 2.3.1.41
   Myristoyl-ACP + Malonyl-acyl-carrierprotein- => CO2 + 3-oxohexadecanoyl-acp + ACP  (cytosol_0)
   Genes: Pseudomonas_E_iridis_S13_bc10__testmultiplegenomes.RAST.CDS.273 or Pseudomonas_E_iridis_S13_bc10__testmultiplegenomes.RAST.CDS.4055 or (Pseudomonas_E_iridis_S13_bc10__testmultiplegenomes.RAST.CDS.450 or Pseudomonas_E_iridis_S13_bc10__testmultiplegenomes.RAST.CDS.335) or Pseudomonas_E_iridis_S13_bc10__testmultiplegenomes.RAST.CDS.4052 or Pseudomonas_E_iridis_S13_bc10__testmultiplegenomes.RAST.CDS.4036

20. (3R)-3-Hydroxypalmitoyl-[acyl-carrier-protein]:NADP+ oxidoreductase, EC 1.1.1.100, 2.3.1.85, 2.3.1.86
   NADP + R-3-hydroxypalmitoyl-acyl-carrierprotein- <=> NADPH + 3-oxohexadecanoyl-acp  (cytosol_0)
   Genes: Pseudomonas_E_iridis_S13_bc10__testmultiplegenomes.RAST.CDS.4054 or Pseudomonas_E_iridis_S13_bc10__testmultiplegenomes.RAST.CDS.333

21. (3R)-3-Hydroxybutanoyl-[acyl-carrier-protein] hydro-lyase, EC 4.2.1.58
   (R)-3-Hydroxybutanoyl-[acyl-carrier protein] <=> H2O + But-2-enoyl-[acyl-carrier protein]  (cytosol_0)
   Genes: Pseudomonas_E_iridis_S13_bc10__testmultiplegenomes.RAST.CDS.3325 or Pseudomonas_E_iridis_S13_bc10__testmultiplegenomes.RAST.CDS.274

22. Butyryl acyl carrier protein malonyl CoA C acyltransferasedecarboxylating oxoacyl and enoyl reducing, EC 1.3.1.9, 2.3.1.86
   NADH + 2 H+ + But-2-enoyl-[acyl-carrier protein] => NAD + Butyryl-ACP  (cytosol_0)
   Genes: Pseudomonas_E_iridis_S13_bc10__testmultiplegenomes.RAST.CDS.2035

23. (3R)-3-Hydroxypalmitoyl-[acyl-carrier-protein] hydro-lyase, EC 2.3.1.85, 2.3.1.86, 4.2.1.59
   HMA <=> H2O + (2E)-Tetradecenoyl-[acp]  (cytosol_0)
   Genes: Pseudomonas_E_iridis_S13_bc10__testmultiplegenomes.RAST.CDS.274

24. Tetradecanoyl acyl carrier protein malonyl CoA C acyltransferasedecarboxylating oxoacyl and enoyl reducing, EC 1.3.1.9, 2.3.1.86
   NADH + 2 H+ + (2E)-Tetradecenoyl-[acp] => NAD + Myristoyl-ACP  (cytosol_0)
   Genes: Pseudomonas_E_iridis_S13_bc10__testmultiplegenomes.RAST.CDS.2035

25. (3R)-3-Hydroxybutanoyl-[acyl-carrier-protein] hydro-lyase, EC 2.3.1.85, 2.3.1.86, 4.2.1.58
   D-3-Hydroxyhexanoyl-[acp] <=> H2O + (2E)-Hexenoyl-[acp]  (cytosol_0)
   Genes: Pseudomonas_E_iridis_S13_bc10__testmultiplegenomes.RAST.CDS.3325 or Pseudomonas_E_iridis_S13_bc10__testmultiplegenomes.RAST.CDS.274

26. Hexanoyl acyl carrier protein malonyl CoA C acyltransferasedecarboxylating oxoacyl and enoyl reducing, EC 1.3.1.9, 2.3.1.86
   NADH + H+ + (2E)-Hexenoyl-[acp] => NAD + Hexanoyl-ACP  (cytosol_0)
   Genes: Pseudomonas_E_iridis_S13_bc10__testmultiplegenomes.RAST.CDS.2035

27. Palmitate:CoA ligase (AMP-forming), EC 6.2.1.3
   ATP + CoA + Palmitate => PPi + AMP + H+ + Palmitoyl-CoA  (cytosol_0)
   Genes: Pseudomonas_E_iridis_S13_bc10__testmultiplegenomes.RAST.CDS.1607 or Pseudomonas_E_iridis_S13_bc10__testmultiplegenomes.RAST.CDS.1036 or Pseudomonas_E_iridis_S13_bc10__testmultiplegenomes.RAST.CDS.139 or Pseudomonas_E_iridis_S13_bc10__testmultiplegenomes.RAST.CDS.281 or Pseudomonas_E_iridis_S13_bc10__testmultiplegenomes.RAST.CDS.138

28. (3R)-3-Hydroxybutanoyl-[acyl-carrier-protein] hydro-lyase, EC 2.3.1.85, 2.3.1.86, 4.2.1.58
   D-3-Hydroxydodecanoyl-[acp] <=> H2O + (2E)-Dodecenoyl-[acp]  (cytosol_0)
   Genes: Pseudomonas_E_iridis_S13_bc10__testmultiplegenomes.RAST.CDS.3325 or Pseudomonas_E_iridis_S13_bc10__testmultiplegenomes.RAST.CDS.274

29. Dodecanoyl acyl carrier protein malonyl CoA C acyltransferasedecarboxylating oxoacyl and enoyl reducing, EC 1.3.1.9, 2.3.1.86
   NADH + 2 H+ + (2E)-Dodecenoyl-[acp] => NAD + Dodecanoyl-ACP  (cytosol_0)
   Genes: Pseudomonas_E_iridis_S13_bc10__testmultiplegenomes.RAST.CDS.2035

30. Acetyl-CoA:carbon-dioxide ligase (ADP-forming), EC 6.4.1.2
   ATP + Acetyl-CoA + H2CO3 => ADP + Phosphate + H+ + Malonyl-CoA  (cytosol_0)
   Genes: Pseudomonas_E_iridis_S13_bc10__testmultiplegenomes.RAST.CDS.3319 or Pseudomonas_E_iridis_S13_bc10__testmultiplegenomes.RAST.CDS.5219 or Pseudomonas_E_iridis_S13_bc10__testmultiplegenomes.RAST.CDS.2520

31. (3R)-3-Hydroxypalmitoyl-[acyl-carrier-protein] hydro-lyase, EC 2.3.1.85, 2.3.1.86, 4.2.1.61
   R-3-hydroxypalmitoyl-acyl-carrierprotein- <=> H2O + (2E)-Hexadecenoyl-[acp]  (cytosol_0)
   Genes: Pseudomonas_E_iridis_S13_bc10__testmultiplegenomes.RAST.CDS.3325 or Pseudomonas_E_iridis_S13_bc10__testmultiplegenomes.RAST.CDS.274

32. Hexadecanoyl acyl carrier protein malonyl CoA C acyltransferasedecarboxylating oxoacyl and enoyl reducing, EC 1.3.1.9, 2.3.1.86
   NADH + H+ + (2E)-Hexadecenoyl-[acp] => NAD + hexadecanoyl-acp  (cytosol_0)
   Genes: Pseudomonas_E_iridis_S13_bc10__testmultiplegenomes.RAST.CDS.2035

33. (3R)-3-Hydroxybutanoyl-[acyl-carrier-protein] hydro-lyase, EC 2.3.1.85, 2.3.1.86, 4.2.1.58
   (R)-3-Hydroxydecanoyl-[acyl-carrier protein] <=> H2O + H+ + (2E)-Decenoyl-[acp]  (cytosol_0)
   Genes: Pseudomonas_E_iridis_S13_bc10__testmultiplegenomes.RAST.CDS.274

34. Decanoyl acyl carrier protein malonyl CoA C acyltransferasedecarboxylating oxoacyl and enoyl reducing, EC 1.3.1.9, 2.3.1.86
   NADH + 2 H+ + (2E)-Decenoyl-[acp] => NAD + Decanoyl-ACP  (cytosol_0)
   Genes: Pseudomonas_E_iridis_S13_bc10__testmultiplegenomes.RAST.CDS.2035

35. decenoyl-[acyl-carrier-protein] delta2-trans-delta3-cis-isomerase, EC 5.3.3.14
   (2E)-Decenoyl-[acp] <=> cis-3-Decenoyl-[acyl-carrier protein]  (cytosol_0)
   Genes: Pseudomonas_E_iridis_S13_bc10__testmultiplegenomes.RAST.CDS.274 or Pseudomonas_E_iridis_S13_bc10__testmultiplegenomes.RAST.CDS.274

Genes: Pseudomonas_E_iridis_S13_bc10__testmultiplegenomes.RAST.CDS.3325, Pseudomonas_E_iridis_S13_bc10__testmultiplegenomes.RAST.CDS.274, Pseudomonas_E_iridis_S13_bc10__testmultiplegenomes.RAST.CDS.273, Pseudomonas_E_iridis_S13_bc10__testmultiplegenomes.RAST.CDS.4055, Pseudomonas_E_iridis_S13_bc10__testmultiplegenomes.RAST.CDS.450, Pseudomonas_E_iridis_S13_bc10__testmultiplegenomes.RAST.CDS.335, Pseudomonas_E_iridis_S13_bc10__testmultiplegenomes.RAST.CDS.4052, Pseudomonas_E_iridis_S13_bc10__testmultiplegenomes.RAST.CDS.4036, Pseudomonas_E_iridis_S13_bc10__testmultiplegenomes.RAST.CDS.2035, Pseudomonas_E_iridis_S13_bc10__testmultiplegenomes.RAST.CDS.2927, Pseudomonas_E_iridis_S13_bc10__testmultiplegenomes.RAST.CDS.332, Pseudomonas_E_iridis_S13_bc10__testmultiplegenomes.RAST.CDS.4942, Pseudomonas_E_iridis_S13_bc10__testmultiplegenomes.RAST.CDS.4054, Pseudomonas_E_iridis_S13_bc10__testmultiplegenomes.RAST.CDS.333, Pseudomonas_E_iridis_S13_bc10__testmultiplegenomes.RAST.CDS.4038, Pseudomonas_E_iridis_S13_bc10__testmultiplegenomes.RAST.CDS.334, Pseudomonas_E_iridis_S13_bc10__testmultiplegenomes.RAST.CDS.4039, Pseudomonas_E_iridis_S13_bc10__testmultiplegenomes.RAST.CDS.1607, Pseudomonas_E_iridis_S13_bc10__testmultiplegenomes.RAST.CDS.1036, Pseudomonas_E_iridis_S13_bc10__testmultiplegenomes.RAST.CDS.139, Pseudomonas_E_iridis_S13_bc10__testmultiplegenomes.RAST.CDS.281, Pseudomonas_E_iridis_S13_bc10__testmultiplegenomes.RAST.CDS.138, Pseudomonas_E_iridis_S13_bc10__testmultiplegenomes.RAST.CDS.3319, Pseudomonas_E_iridis_S13_bc10__testmultiplegenomes.RAST.CDS.5219, Pseudomonas_E_iridis_S13_bc10__testmultiplegenomes.RAST.CDS.2520

Subsystem: Fatty acid biosynthesis